universe_draft (cdanielmachado/carveme): Sulfolipid Biosynthesis
Organism: an organism or community that the file does not name
10 reactions.
The model file names no subsystems; reactions are grouped by the subsystem or pathway that their identifiers have in BiGG, VMH, KEGG or MetaCyc, so a group may be only a fragment of its pathway.

1. UDP-6-sulfo-6-deoxyglucose sulfohydrolase, EC 3.13.1.1
   H+ + Sulfite + UDPglucose ⇌ H2O + UDP-6-sulfoquinovose  (cytosol)

2. Sulfoquinovosyltransferase  (n-C16 0)
   1,2-Diacyl-sn-glycerol (dihexadecanoyl, n-C16:0) + H2O + UDP-6-sulfoquinovose ⇌ H+ + UDP + Sulfoquinovosyldiacylglycerol (n-C16 0)  (cytosol)

3. Sulfoquinovosyltransferase  (n-C16 1)
   1,2-Diacyl-sn-glycerol (dihexadec-9-enoyl, n-C16:1) + H2O + UDP-6-sulfoquinovose ⇌ H+ + UDP + Sulfoquinovosyldiacylglycerol (n-C16 1)  (cytosol)

4. Sulfoquinovosyltransferase  (n-C18 0)
   1,2-Diacyl-sn-glycerol (dioctadecanoyl, n-C18:0) + H2O + UDP-6-sulfoquinovose ⇌ H+ + UDP + Sulfoquinovosyldiacylglycerol (n-C18 0)  (cytosol)

5. Sulfoquinovosyltransferase  (n-C18 1)
   1,2-Diacyl-sn-glycerol (dioctadec-11-enoyl, n-C18:1) + H2O + UDP-6-sulfoquinovose ⇌ H+ + UDP + Sulfoquinovosyldiacylglycerol (n-C18 1)  (cytosol)

6. Sulfoquinovosyltransferase  (n-C18 1)
   H2O + 1,2-Diacyl-sn-glycerol (dioctadec-9-enoyl, n-C18 1) + UDP-6-sulfoquinovose ⇌ H+ + UDP + Sulfoquinovosyldiacylglycerol (n-C18 1)  (cytosol)

7. Sulfoquinovosyltransferase  (n-C18 2)
   H2O + 1,2-Diacyl-sn-glycerol (dioctadec-9-12-dienoyl, n-C18 2) + UDP-6-sulfoquinovose ⇌ H+ + UDP + Sulfoquinovosyldiacylglycerol (n-C18 2)  (cytosol)

8. Sulfoquinovosyltransferase  (n-C18 3)
   H2O + 1,2-Diacyl-sn-glycerol (dioctadec-6-9-12-trienoyl, n-C18 3) + UDP-6-sulfoquinovose ⇌ H+ + UDP + Sulfoquinovosyldiacylglycerol (n-C18 3)  (cytosol)

9. Sulfoquinovosyltransferase  (n-C18 3)
   H2O + 1,2-Diacyl-sn-glycerol (dioctadec-9-12-15-trienoyl, n-C18 3) + UDP-6-sulfoquinovose ⇌ H+ + UDP + Sulfoquinovosyldiacylglycerol (n-C18 3)  (cytosol)

10. Sulfoquinovosyltransferase  (n-C18 4)
   H2O + 1,2-Diacyl-sn-glycerol (dioctadec-6-9-12-15-tetraenoyl, n-C18 4) + UDP-6-sulfoquinovose ⇌ H+ + UDP + Sulfoquinovosyldiacylglycerol (n-C18 4)  (cytosol)